Lysine biosynthesis in Serratia marcescens WW4
Subsystem of Path2Models BMID000000142269, a genome-scale metabolic model of Serratia marcescens WW4. It holds 15 reactions and 17 genes.
The model assigns no subsystems; reactions are grouped by the KEGG pathway of their KEGG reaction, so a group may be only a fragment of its pathway. Arrows are two-way because the pipeline did not curate directions.

reaction | equation | compartment | EC | gene rule | PMID
MNXR861_i: ATP:L-aspartate 4-phosphotransferase | ATP + L-aspartate(1-) <-> 4-phosphonato-L-aspartic acid(2-) + ADP | intracellular | 2.7.2.4 | SMWW4_v1c06750 or SMWW4_v1c44470 or SMWW4_v1c47160 | -
MNXR832_i: L-Aspartate-4-semialdehyde:NADP+ oxidoreductase (phosphorylating) | H(+) + 4-phosphonato-L-aspartic acid(2-) + NADPH <-> L-aspartate 4-semialdehyde + NADP(+) + phosphate | intracellular | 1.2.1.11 | SMWW4_v1c45990 | -
MNXR3044_i: L-Homoserine:NAD+ oxidoreductase | H(+) + NADH(2-) + L-aspartate 4-semialdehyde <-> L-homoserine zwitterion + NAD(+) | intracellular | 1.1.1.3 | SMWW4_v1c06750 or SMWW4_v1c47160 | -
MNXR3045_i: L-homoserine:NADP+ oxidoreductase | H(+) + L-aspartate 4-semialdehyde + NADPH <-> L-homoserine zwitterion + NADP(+) | intracellular | 1.1.1.3 | SMWW4_v1c06750 or SMWW4_v1c47160 | -
MNXR1556_i: 2,3,4,5-Tetrahydrodipicolinate:NADP+ oxidoreductase | H(+) + NADPH + (S)-2,3-dihydrodipicolinate <-> (S)-2,3,4,5-tetrahydrodipicolinate(2-) + NADP(+) | intracellular | 1.3.1.26 | SMWW4_v1c06980 | -
MNXR15595_i: 2,3,4,5-Tetrahydrodipicolinate:NAD+ oxidoreductase | H(+) + NADH(2-) + (S)-2,3-dihydrodipicolinate <-> (S)-2,3,4,5-tetrahydrodipicolinate(2-) + NAD(+) | intracellular | 1.3.1.26 | SMWW4_v1c06980 | -
MNXR5036_i: Succinyl-CoA:2,3,4,5-tetrahydropyridine-2,6-dicarboxylate N-succinyltransferase | H2O + (S)-2,3,4,5-tetrahydrodipicolinate(2-) + succinyl-CoA(5-) <-> CoA + L-2-succinylamino-6-oxoheptanedioate(3-) | intracellular | 2.3.1.117 | SMWW4_v1c39120 | -
MNXR32377_i: N-Succinyl-L-2,6-diaminoheptanedioate:2-oxoglutarate amino-transferase | L-2-succinylamino-6-oxoheptanedioate(3-) + L-glutamate <-> N-(3-carboxylatopropionyl)-LL-2,6-diaminopimelate(2-) + 2-oxoglutarate | intracellular | 2.6.1.17 | SMWW4_v1c45370 | -
MNXR4792_i: N-Succinyl-LL-2,6-diaminoheptanedioate amidohydrolase | succinate(2-) + (2S,6S)-2,6-diaminopimelic acid dizwitterion <-> N-(3-carboxylatopropionyl)-LL-2,6-diaminopimelate(2-) + H2O | intracellular | 3.5.1.18 | SMWW4_v1c36120 | -
MNXR61396_i: L-aspartate-4-semialdehyde hydro-lyase [adding pyruvate and cyclizing; (2S,4S)-4-hydroxy-2,3,4,5-tetrahydrodipicolinate-forming] | pyruvate + L-aspartate 4-semialdehyde <-> H(+) + H2O + (4S)-4-hydroxy-2,3,4,5-tetrahydro-(2S)-dipicolinate | intracellular | 4.3.3.-, 4.3.3.7 | SMWW4_v1c17860 or SMWW4_v1c22510 or SMWW4_v1c36200 | -
MNXR5251_i: UDP-N-acetylmuramoyl-L-alanyl-D-glutamyl-meso-2,6-diaminoheptanedioate:D-alanyl-D-alanine ligase(ADP-forming) | H(+) + UDP-N-acetylmuramoyl-L-alanyl-D-glutamyl-6-carboxy-L-lysyl-D-alanyl-D-alanine + ADP + phosphate <-> UDP-N-acetylmuramoyl-L-alanyl-D-gamma-glutamyl-meso-2,6-diaminoheptanedioate(4-) + ATP + D-alanyl-D-alanine | intracellular | 6.3.2.10, 6.3.2.15 | SMWW4_v1c07430 | -
MNXR5186_i: UDP-N-acetylmuramoyl-L-alanyl-D-glutamate:(L)-meso-2,6-diaminoheptanedioate gamma-ligase (ADP-forming) | H(+) + UDP-N-acetylmuramoyl-L-alanyl-D-gamma-glutamyl-meso-2,6-diaminoheptanedioate(4-) + ADP + phosphate <-> ATP + meso-2,6-diaminopimelic acid dizwitterion + UDP-N-acetylmuramoyl-L-alanyl-D-glutamate(4-) | intracellular | 6.3.2.13 | SMWW4_v1c07420 | -
MNXR1432_i: LL-2,6-Diaminoheptanedioate 2-epimerase | (2S,6S)-2,6-diaminopimelic acid dizwitterion <-> meso-2,6-diaminopimelic acid dizwitterion | intracellular | 5.1.1.7 | SMWW4_v1c01910 or SMWW4_v1c13710 | -
MNXR1430_i: meso-2,6-diaminoheptanedioate carboxy-lyase (L-lysine-forming) | H(+) + meso-2,6-diaminopimelic acid dizwitterion <-> CO(2) + L-lysinium(1+) | intracellular | 4.1.1.20 | SMWW4_v1c39560 | -
MNXR3441_i: 2-Hydroxybutane-1,2,4-tricarboxylate hydro-lyase | H2O + but-1-ene-1,2,4-tricarboxylate <-> (2R)-homocitrate | intracellular | 4.2.1.114, 4.2.1.36, 4.2.1.79 | SMWW4_v1c26520 | -

Genes: SMWW4_v1c06750, SMWW4_v1c44470, SMWW4_v1c47160, SMWW4_v1c45990, SMWW4_v1c07430, SMWW4_v1c17860, SMWW4_v1c22510, SMWW4_v1c36200, SMWW4_v1c06980, SMWW4_v1c39120, SMWW4_v1c45370, SMWW4_v1c36120, SMWW4_v1c01910, SMWW4_v1c13710, SMWW4_v1c39560, SMWW4_v1c07420, SMWW4_v1c26520